SRR9206077.asm1 (Gibbons-Lab/2021_microbiome_course_data): Transport, ABC system
Organism: an organism or community that the file does not name
7 reactions and 6 genes.
The model file names no subsystems; reactions are grouped by the subsystem or pathway that their identifiers have in BiGG, VMH, KEGG or MetaCyc, so a group may be only a fragment of its pathway.

- 4-Aminobutanoate [periplasm] + ATP [cytosol] + H2O [cytosol] -> 4-Aminobutanoate [cytosol] + ADP [cytosol] + H+ [cytosol] + Phosphate [cytosol]. GABA transport via ABC system  periplasm, encoded by k141_9_16.
- L-alanine-L-glutamate [periplasm] + ATP [cytosol] + H2O [cytosol] -> L-alanine-L-glutamate [cytosol] + ADP [cytosol] + H+ [cytosol] + Phosphate [cytosol]. L Alaninylglutamate  LalaLglu  transport via ABC system  periplasm, encoded by k141_43_138.
- ATP [cytosol] + L-Carnosine [periplasm] + H2O [cytosol] -> ADP [cytosol] + L-Carnosine [cytosol] + H+ [cytosol] + Phosphate [cytosol]. Carnosine transport via ABC system  periplasm, encoded by k141_43_138.
- ATP [cytosol] + H2O [cytosol] + Phenylacetaldehyde [periplasm] -> ADP [cytosol] + H+ [cytosol] + Phenylacetaldehyde [cytosol] + Phosphate [cytosol]. Phenylacetaldehyde transport via ABC system  periplasm, encoded by k141_110_32.
- ATP [cytosol] + H2O [cytosol] + Phenethylamine [periplasm] -> ADP [cytosol] + H+ [cytosol] + Phenethylamine [cytosol] + Phosphate [cytosol]. Phenyl ethylamine transport via ABC system  periplasm, encoded by k141_110_32.
- ATP [cytosol] + H2O [cytosol] + Siroheme [periplasm] -> ADP [cytosol] + H+ [cytosol] + Phosphate [cytosol] + Siroheme [cytosol]. Siroheme transport via ABC system  periplasm to cytosol, encoded by k141_26_217 and k141_56_100.
- ATP [cytosol] + H2O [cytosol] + Urea [periplasm] -> ADP [cytosol] + H+ [cytosol] + Phosphate [cytosol] + Urea [cytosol]. Urea transport via ABC system (periplasm), encoded by k141_56_153.